Pentose and glucuronate interconversions in Cutibacterium acnes J165
Subsystem of AGORA2 Cutibacterium acnes J165, a genome-scale metabolic model of Cutibacterium acnes J165, version 2.01. It holds 18 reactions and 26 genes.

- D-Arabinonate <=> 2-Dehydro-3-deoxy-D-xylonate + H2O in the cytosol. D-Arabinonate hydro-lyase, encoded by WP_002515783.1.
- L-arabinose <=> L-Ribulose in the cytosol. L-arabinose isomerase (EC 5.3.1.4), encoded by HMPREF9207_RS07080 or HMPREF9207_RS04790 or HMPREF9207_RS02890. MetaNetX MNXR5440.
- phosphate + GDP-L-galactose <=> D-galactopyranose 1-phosphate + GDP + H+ in the cytosol. GDP-L-galactose phosphorylase, encoded by WP_002515701.1.
- L-Galactono-1,4-lactone + O2 <=> L-ascorbate + Hydrogen peroxide + H+ in the cytosol. L-Galactono-1,4-lactone:oxygen 3-oxidoreductase, encoded by WP_002547745.1 or WP_002518713.1.
- gamma-D-Galactonolactone + H2O <=> D-Galactonate + H+ in the cytosol. D-Galactono-1,4-lactone hydroxyacylhydrolase, encoded by WP_002534223.1.
- ATP + D-Galacturonate <=> ADP + D-Galacturonate 1-phosphate in the cytosol. ATP:D-galacturonate 1-phosphotransferase, encoded by WP_002515978.1.
- D-glucuronate <=> D-Fructuronate in the cytosol. glucuronate isomerase (D-glucuronate) (EC 5.3.1.12), encoded by WP_002518533.1 or HMPREF9207_RS07220. MetaNetX MNXR2849.
- D-Mannonate + NAD+ <=> D-Fructuronate + H+ + NADH in the cytosol. Mannonate oxidoreductase (EC 1.1.1.57), encoded by HMPREF9207_RS07225. MetaNetX MNXR3421.
- D-Galacturonate <=> D-Tagaturonate in the cytosol. glucuronate isomerase (D-galacturonate) (EC 5.3.1.12), encoded by HMPREF9207_RS07220 or WP_002518533.1. MetaNetX MNXR84894.
- D-Mannonate => 2-Dehydro-3-deoxy-D-gluconate + H2O in the cytosol. D-mannonate hydrolyase (EC 4.2.1.8), encoded by WP_002515832.1 or HMPREF9207_RS07230. MetaNetX MNXR3617.
- 2-Dehydro-3-deoxy-D-gluconate + ATP => 2-Dehydro-3-deoxy-D-gluconate 6-phosphate + ADP + H+ in the cytosol. 2-dehydro-3-deoxygluconokinase (EC 2.7.1.178, 2.7.1.45), encoded by HMPREF9207_RS00025.
- L-Ribulose 5-phosphate <=> L-Xylulose 5-phosphate in the cytosol. L-ribulose-5-phosphate 3-epimerase (EC 5.1.3.22, 5.-.-.-), encoded by 679195.3.1899_38.peg. MetaNetX MNXR5347.
- L-Ribulose 5-phosphate <=> D-xylulose 5-phosphate(2-) in the cytosol. L-ribulose-phosphate 4-epimerase (EC 5.1.3.4), encoded by WP_002515754.1 or HMPREF9207_RS07240 or HMPREF9207_RS08370 or WP_002515488.1. MetaNetX MNXR4588.
- Undecaprenyl phosphate + UDP-D-galactose(2-) <=> alpha-D-Galactosyl-diphosphoundecaprenol + UMP in the cytosol. UDP galactose:undecaprenyl-phosphate galactose phosphotransferase, encoded by HMPREF9207_RS00125.
- UDPglucose <=> H2O + UDP-4-dehydro-6-deoxy-D-glucose in the cytosol. UDP-glucose 4,6-hydro-lyase (UDP-4-dehydro-6-deoxy-D-glucose-forming), encoded by HMPREF9207_RS07230 or WP_002515832.1.
- H2O + 2 NAD+ + UDPglucose <=> 3 H+ + 2 NADH + UDP-D-glucuronate in the cytosol. UDPglucoseNAD+ oxidoreductase (EC 1.1.1.22), encoded by HMPREF9207_RS10055 or WP_002515177.1. MetaNetX MNXR70030.
- UDP-D-glucuronate <=> UDPgalacturonate in the cytosol. UDPglucuronate 4-epimerase, encoded by WP_002513611.1.
- aldehydo-D-xylose <=> D-xylulose in the cytosol. xylose isomerase (EC 5.3.1.5), encoded by WP_002516362.1 or HMPREF9207_RS04550. MetaNetX MNXR93714.

Genes: WP_002515783.1, HMPREF9207_RS07080, HMPREF9207_RS04790, HMPREF9207_RS02890, HMPREF9207_RS00025, WP_002515701.1, WP_002547745.1, WP_002518713.1, WP_002534223.1, WP_002515978.1, WP_002518533.1, HMPREF9207_RS07220, HMPREF9207_RS07225, WP_002515832.1, HMPREF9207_RS07230, 679195.3.1899_38.peg, WP_002515754.1, HMPREF9207_RS07240, HMPREF9207_RS08370, WP_002515488.1, HMPREF9207_RS00125, HMPREF9207_RS10055, WP_002515177.1, WP_002513611.1, WP_002516362.1, HMPREF9207_RS04550